One subsystem of SRR22360833_bin.19 (ParkinsonLab/Chicken_microbiome), a genome-scale metabolic model of an organism or community that the file does not name: 3 reactions and 1 gene.

1. L-Leucine:2-oxoglutarate aminotransferase, EC 2.6.1.42
   2-Oxoglutarate + L-Leucine <=> L-Glutamate + 4MOP  (cytosol)
   Genes: k141_95553_2887_1844
   KEGG R01090; MetaNetX MNXR96229

2. L-Valine:2-oxoglutarate aminotransferase, EC 2.6.1.42
   2-Oxoglutarate + L-Valine <=> L-Glutamate + 3-Methyl-2-oxobutanoate  (cytosol)
   Genes: k141_95553_2887_1844
   KEGG R01214; MetaNetX MNXR96230

3. L-Isoleucine:2-oxoglutarate aminotransferase, EC 2.6.1.42
   2-Oxoglutarate + L-Isoleucine <=> L-Glutamate + 3MOP  (cytosol)
   Genes: k141_95553_2887_1844
   KEGG R02199; MetaNetX MNXR96228

Subsystem: L-leucine degradation IV (Stickland reaction)